SRR9220606.asm1 (Gibbons-Lab/2021_microbiome_course_data): Aromatic Compounds Degradation, Phenylacetyl CoA Catabolom
Organism: an organism or community that the file does not name
3 reactions and 3 genes.
The model file names no subsystems; reactions are grouped by the subsystem or pathway that their identifiers have in BiGG, VMH, KEGG or MetaCyc, so a group may be only a fragment of its pathway.

- H+ + Phenylpyruvate → CO2 + Phenylacetaldehyde in the cytosol. Phenylpyruvate decarboxylase (EC 4.1.1.-, 4.1.1.43), encoded by k141_249_11 or k141_949_51.
- 2 Ferricytochrome c C42H52FeN8O6S2 [cytosol] + Reduced pyrroloquinoline-quinone [periplasm] → 2 Ferrocytochrome c C42H53FeN8O6S2 [cytosol] + Pyrroloquinoline-quinone [periplasm]. Cytochrome c reductase  pqq dependent, no gene assigned.
- Phenylethyl alcohol + Pyrroloquinoline-quinone + H+ → Phenylacetaldehyde + Reduced pyrroloquinoline-quinone in the periplasm. PhenylethylalcoholPQQ oxidoreductase, encoded by k141_61_297.